One subsystem of GCF_000203855.3_ASM20385v3_genomic (zimmmermann-kogadeeva-group/GEMsembler), a genome-scale metabolic model of an organism or community that the file does not name: 4 reactions and 2 genes.

1. UDP-N-acetyl-D-glucosamine 2-epimerase, EC 5.1.3.14
   H2O + UDP-N-acetylglucosamine → UDP + N-Acetyl-D-mannosamine  (cytosol)
   Genes: NC_004567.2_1069694_1070797

2. UDP-N-acetyl-D-glucosamine 2-epimerase, EC 5.1.3.14
   UDP-N-acetylglucosamine ⇌ UDP-N-acetyl-D-mannosamine  (cytosol)
   Genes: NC_004567.2_1069694_1070797

3. N-acetyl-D-mannosamine N-acetylmannosaminohydrolase, EC 5.1.3.14
   H2O + UDP-N-acetyl-D-mannosamine → UDP + N-Acetyl-D-mannosamine  (cytosol)
   Genes: NC_004567.2_1069694_1070797

4. UDP-N-acetyl-D-glucosamine:undecaprenyl-phosphate N-acetyl-D-glucosamine phosphotransferase, EC 2.7.8.33
   UDP-N-acetylglucosamine + Undecaprenylphosphate ⇌ UMP + Undecaprenyl diphospho N-acetyl-glucosamine  (cytosol)
   Genes: NC_004567.2_669305_670363

Genes: NC_004567.2_1069694_1070797, NC_004567.2_669305_670363

Subsystem: Escherichia coli serotype O:1B/Salmonella enterica serotype O:42 O antigen biosynthesis